Pathway: Pentose and glucuronate interconversions - Chryseobacterium sp. 3008163
KEGG pathway chrs00040
Organism: Chryseobacterium sp. 3008163 (Prokaryotes > Bacteria > Bacteroidota > Chryseobacterium)
Projected from a reference pathway through KEGG orthologs, so not all of it need apply to this organism.
Only part of this genome's gene assignments is listed here.
Class: Metabolism > Carbohydrate metabolism

Galacturonate degradation, bacteria, galacturonate => pyruvate + glyceraldehyde-3P (module M00631, complete in this genome):
1. D-Galacturonate <=> D-Tagaturonate (R01983, EC 5.3.1.12). Catalysed by glucuronate isomerase: EAG08_00640, EAG08_06760.
2. D-Tagaturonate => D-Altronate. D-Altronate + NAD+ <=> D-Tagaturonate + NADH + H+ (R02555, EC 1.1.1.58). Catalysed by tagaturonate reductase: EAG08_06740.
3. D-Altronate => 2-Dehydro-3-deoxy-D-gluconate. D-Altronate <=> 2-Dehydro-3-deoxy-D-gluconate + H2O (R01540, EC 4.2.1.7). Catalysed by altronate hydrolase: EAG08_06735.
4. 2-Dehydro-3-deoxy-D-gluconate <=> 2-Dehydro-3-deoxy-6-phospho-D-gluconate. ATP + 2-Dehydro-3-deoxy-D-gluconate <=> ADP + 2-Dehydro-3-deoxy-6-phospho-D-gluconate (R01541, EC 2.7.1.45). Catalysed by 2-dehydro-3-deoxygluconokinase: EAG08_00635, EAG08_06755.
5. 2-Dehydro-3-deoxy-6-phospho-D-gluconate <=> Pyruvate + D-Glyceraldehyde 3-phosphate. 2-Dehydro-3-deoxy-6-phospho-D-gluconate <=> D-Glyceraldehyde 3-phosphate + Pyruvate (R05605, EC 4.1.2.14). Catalysed by 2-dehydro-3-deoxyphosphogluconate aldolase / (4S)-4-hydroxy-2-oxoglutarate aldolase: eda (EAG08_00630), EAG08_06750.

Further reactions:
UDP-glucose <=> UDP-glucuronate. UDP-glucose + H2O + 2 NAD+ <=> UDP-glucuronate + 2 NADH + 2 H+ (R00286, EC 1.1.1.22). Catalysed by UDPglucose 6-dehydrogenase: EAG08_09335.
D-Xylulose <=> D-Xylulose 5-phosphate. ATP + D-Xylulose <=> ADP + D-Xylulose 5-phosphate (R01639, EC 2.7.1.17). Catalysed by xylulokinase: EAG08_00670, EAG08_06600.
Pectin => Pectate. Pectin + n H2O <=> n Methanol + Pectate (R02362, EC 3.1.1.11). Catalysed by pectinesterase: EAG08_06785, EAG08_06820.
D-Glucuronate <=> D-Fructuronate (R01482, EC 5.3.1.12). Catalysed by glucuronate isomerase: EAG08_00640, EAG08_06760.
D-Mannonate <=> 2-Dehydro-3-deoxy-D-gluconate. D-Mannonate <=> 2-Dehydro-3-deoxy-D-gluconate + H2O (R05606, EC 4.2.1.8). Catalysed by mannonate dehydratase: uxuA (EAG08_00650).
L-Xylulose <=> L-Lyxose (R01906, EC 5.3.1.-). Catalysed by L-rhamnose isomerase / sugar isomerase: EAG08_18910.
D-Xylose <=> D-Xylulose (R01432, EC 5.3.1.5). Catalysed by xylose isomerase: xylA (EAG08_00665), xylA (EAG08_06605).
5-Dehydro-4-deoxy-D-glucuronate <=> (4S)-4,6-Dihydroxy-2,5-dioxohexanoate (R04383, EC 5.3.1.17). Catalysed by 4-deoxy-L-threo-5-hexosulose-uronate ketol-isomerase: EAG08_06770.
4-Deoxy-L-threo-hex-4-enopyranuronate <=> 5-Dehydro-4-deoxy-D-glucuronate (R13196, EC 4.2.99.25). Catalysed by unsaturated pyranuronate lyase: EAG08_06830.
D-Ribulose 5-phosphate <=> D-Xylulose 5-phosphate (R01529, EC 5.1.3.1). Catalysed by ribulose-phosphate 3-epimerase: EAG08_20290.
D-Ribulose <=> D-Ribulose 5-phosphate. ATP + D-Ribulose <=> ADP + D-Ribulose 5-phosphate (R01526, EC 2.7.1.16). Catalysed by L-ribulokinase: EAG08_00565.
D-Ribulose => D-Ribulose 1-phosphate. ATP + D-Ribulose <=> ADP + D-Ribulose 1-phosphate (R12695, EC 2.7.1.51). Catalysed by L-fuculokinase: EAG08_18915.
L-Arabinose <=> L-Ribulose (R01761, EC 5.3.1.4). Catalysed by L-arabinose isomerase: EAG08_00555.
L-Ribulose <=> L-Ribulose 5-phosphate. ATP + L-Ribulose <=> ADP + L-Ribulose 5-phosphate (R02439, EC 2.7.1.16). Catalysed by L-ribulokinase: EAG08_00565.
L-Ribulose 5-phosphate <=> D-Xylulose 5-phosphate (R05850, EC 5.1.3.4). Catalysed by L-ribulose-5-phosphate 4-epimerase: EAG08_00560.

Modules complete in this genome:
Galacturonate degradation, bacteria, galacturonate => pyruvate + glyceraldehyde-3P (M00631)
